One subsystem of Path2Models BMID000000142212, a genome-scale metabolic model of Staphylococcus aureus subsp. aureus 11819-97: 10 reactions and 7 genes.
The model assigns no subsystems; reactions are grouped by the KEGG pathway of their KEGG reaction, so a group may be only a fragment of its pathway. Arrows are two-way because the pipeline did not curate directions.

- H(+) + nicotinate + alpha-D-ribose 1-phosphate(2-) <=> beta-D-ribosylnicotinate + phosphate in the intracellular. Nicotinate D-ribonucleoside:orthophosphate ribosyltransferase (EC 2.4.2.1), encoded by MS7_0127 or MS7_2156. KEGG R02295.
- H(+) + nicotinate + 5-phosphoribosyl diphosphate <=> diphosphate(3-) + nicotinate beta-D-ribonucleotide in the intracellular. Nicotinate D-ribonucleotide:diphosphate phosphoribosyltransferase (EC 2.4.2.11), encoded by MS7_1948. KEGG R01724.
- H(+) + nicotinate beta-D-ribonucleotide + ATP <=> diphosphate(3-) + deamido-NAD(2-) in the intracellular. ATP:nicotinamide-nucleotide adenylyltransferase (EC 2.7.7.1, 2.7.7.18), encoded by MS7_1611. KEGG R03005.
- H(+) + diphosphate(3-) + AMP + NAD(+) <=> NH4(+) + ATP + deamido-NAD(2-) in the intracellular. deamido-NAD+:ammonia ligase (AMP-forming) (EC 6.3.1.5, 6.3.5.1), encoded by MS7_1947. KEGG R00189.
- H2O + ATP + deamido-NAD(2-) + L-glutamine zwitterion <=> H(+) + diphosphate(3-) + AMP + NAD(+) + L-glutamate in the intracellular. Deamido-NAD+:L-glutamine amido-ligase (AMP-forming) (EC 6.3.1.5, 6.3.5.1), encoded by MS7_1947. KEGG R00257.
- H(+) + ATP + beta-nicotinamide D-ribonucleotide <=> diphosphate(3-) + NAD(+) in the intracellular. ATP:nicotinamide-nucleotide adenylyltransferase (EC 2.7.7.1, 2.7.7.18), encoded by MS7_1611. KEGG R00137.
- H(+) + NADP(+) + ADP <=> ATP + NAD(+) in the intracellular. ATP:NAD+ 2'-phosphotransferase (EC 2.7.1.23), encoded by MS7_0962. KEGG R00104.
- NADPH + NAD(+) <=> NADH(2-) + NADP(+) in the intracellular. NADPH:NAD+ oxidoreductase (EC 1.6.1.1, 1.6.1.2), encoded by MS7_0962. KEGG R00112.
- H(+) + nicotinamide + beta-D-ribose <=> beta-nicotinamide D-riboside + H2O in the intracellular. N-ribosylnicotinamide ribohydrolase (EC 3.2.2.1, 3.2.2.3), encoded by MS7_2302. KEGG R01273.
- H(+) + nicotinamide + alpha-D-ribose 1-phosphate(2-) <=> beta-nicotinamide D-riboside + phosphate in the intracellular. N-Ribosylnicotinamide:orthophosphate ribosyltransferase (EC 2.4.2.1), encoded by MS7_0127 or MS7_2156. KEGG R02294.

Genes: MS7_0127, MS7_2156, MS7_1611, MS7_1947, MS7_1948, MS7_2302, MS7_0962

Subsystem: Nicotinate and nicotinamide metabolism